D-arabinose degradation II in an organism or community that the file does not name
Subsystem of BT (cumbof/muODE), a genome-scale metabolic model of an organism or community that the file does not name. It holds 3 reactions and 1 gene.

reaction | equation | compartment | EC | gene rule | PMID
D-arabinose aldose-ketose-isomerase | D-Arabinose <-> D-Ribulose | cytosol | 5.3.1.3 | CP092641_1_4004 | -
L-fucose aldose-ketose-isomerase | L-Fucose <-> L-Fuculose | cytosol | 5.3.1.25 | CP092641_1_4004 | -
D-arabinose aldose-ketose-isomerase | D-Arabinose <-> alpha-D-Ribulose | cytosol | 5.3.1.3 | CP092641_1_4004 | -